# Phosphatidylethanolamine Biosynthesis PE(20:2(11Z,14Z)/22:4(7Z,10Z,13Z,16Z)) (SMP0015484, PW016356)

Organism: Homo sapiens
Category: Metabolite Pathway / Metabolic

## Summary
Phosphatidylethanolamines (PE) are a class of phospholipids that incorporate a phosphoric acid headgroup into a diacylglycerol backbone. They are the second most abundant phospholipid in eukaryotic cell membranes, and contrary to phosphatidylcholine, it is concentrated with phosphatidylserine in the cell membrane's inner leaflet. In Homo sapiens, there exist two phosphatidylethanolamine biosynthesis pathways. In the visualization, all enzymes that are dark green in colour are membrane-localized. The first pathway synthesizes phosphatidylethanolamine from ethanolamine via the Kennedy pathway. First, the cytosol-localized enzyme choline/ethanolamine kinase catalyzes the conversion of choline into phosphocholine. Second, choline-phosphate cytidylyltransferase, localized to the endoplasmic reticulum membrane, catalyzes the conversion of phosphocholine to CDP-choline. Last, choline/ethanolaminephosphotransferase catalyzes phosphatidylcholine biosynthesis from CDP-choline. It requires either magnesium or manganese ions as cofactors. Phosphatidylethanolamine is also synthesized from phosphatidylserine at the mitochondrial inner membrane by phosphatidylserine decarboxylase. Phosphatidylserine, itself, is synthesized using a base-exchange reaction with phosphatidylcholine. This reaction is catalyzed by phosphatidylserine synthase which is located in the endoplasmic reticulum membrane.

## Proteins
Phosphatidylserine synthase 1 (PTDSS1, P48651); Phosphatidylserine decarboxylase proenzyme (PISD, Q9UG56); Ethanolamine-phosphate cytidylyltransferase (PCYT2, Q99447); Choline/ethanolaminephosphotransferase 1 (CEPT1, Q9Y6K0); Choline kinase alpha (CHKA, P35790)

## Metabolites
Adenosine diphosphate; Adenosine triphosphate; CDP-Ethanolamine; Carbon dioxide; Choline; Cytidine monophosphate; Cytidine triphosphate; DG(20:2(11Z,14Z)/22:4(7Z,10Z,13Z,16Z)/0:0); Ethanolamine; Hydrogen Ion; L-Serine; O-Phosphoethanolamine; PC(20:2(11Z,14Z)/22:4(7Z,10Z,13Z,16Z)); PE(20:2(11Z,14Z)/22:4(7Z,10Z,13Z,16Z)); PS(20:2(11Z,14Z)/22:4(7Z,10Z,13Z,16Z)); Pyrophosphate

## Steps
1. Ethanolamine + Adenosine triphosphate => Adenosine diphosphate + Hydrogen Ion + O-Phosphoethanolamine; catalyst: Choline kinase alpha (CHKA); EC 2.7.1.82
2. Cytidine triphosphate + O-Phosphoethanolamine => CDP-Ethanolamine + Pyrophosphate; catalyst: Ethanolamine-phosphate cytidylyltransferase (PCYT2); EC 2.7.7.14
3. CDP-Ethanolamine + DG(20:2(11Z,14Z)/22:4(7Z,10Z,13Z,16Z)/0:0) => Cytidine monophosphate + PE(20:2(11Z,14Z)/22:4(7Z,10Z,13Z,16Z)); catalyst: Choline/ethanolaminephosphotransferase 1 (CEPT1)
4. PC(20:2(11Z,14Z)/22:4(7Z,10Z,13Z,16Z)) + L-Serine => PS(20:2(11Z,14Z)/22:4(7Z,10Z,13Z,16Z)) + Choline; catalyst: Phosphatidylserine synthase 1 (PTDSS1); EC 2.7.8.-
5. PS(20:2(11Z,14Z)/22:4(7Z,10Z,13Z,16Z)) => PE(20:2(11Z,14Z)/22:4(7Z,10Z,13Z,16Z)) + Carbon dioxide; catalyst: Phosphatidylserine decarboxylase proenzyme (PISD)

## Linked pathways
Phosphatidylcholine Biosynthesis via PC(20:2(11Z,14Z)/22:4(7Z,10Z,13Z,16Z))

## References
PMID 22791820, PMID 10893425, PMID 19915674, PMID 1618328, PMID 16554811, PMID 15489334, PMID 9083101, PMID 14702039